EMBL GEMs Clostridium disporicum 2789STDY5834856: Carbohydrates and related molecules
Organism: Clostridium disporicum 2789STDY5834856
9 reactions and 6 genes.
The model file names no subsystems; reactions are grouped by the subsystem or pathway that their identifiers have in BiGG, VMH, KEGG or MetaCyc, so a group may be only a fragment of its pathway.

1. Arabinose reductase (ARABRr), EC 1.1.1.2, 1.1.1.21
   L-Arabinose + H+ + NADPH ⇌ NADP+ + L Arabinitol  (cytosol)
   Genes: WP_055263852.1

2. Beta glucosidase  cellobiose (BG_CELLB), EC 3.2.1.21, 3.2.1.74
   H2O + Cellobiose → 2 D-Glucose  (extracellular space)
   Genes: WP_055263808.1

3. Beta glucosidase  methyl alpha D glucoside (BG_MADG), EC 3.2.1.21
   H2O + Alpha Methyl D glucoside → D-Glucose + Methanol  (extracellular space)
   Genes: WP_055263808.1

4. Beta glucosidase (BG_MBDG), EC 3.2.1.21
   H2O + Beta Methylglucoside → D-Glucose + Methanol  (extracellular space)
   Genes: WP_055263808.1

5. Glyoxalate carboligase (GLXCBL), EC 4.1.1.47
   2 Glyoxylate + H+ → CO2 + 2 Hydroxy 3 oxopropanoate  (cytosol)

6. 2 hydroxy 3 oxopropionate reductase  NAD (HOXPRx), EC 1.1.1, 1.1.1.60
   (R)-Glycerate + NAD+ ⇌ H+ + NADH + 2 Hydroxy 3 oxopropanoate  (cytosol)
   Genes: WP_055264042.1

7. Maltodextrin glucosidase  dextrin (MLTG6)
   2 H2O + Dextrin → 2 D-Glucose  (cytosol)
   Genes: WP_055263874.1

8. Salicin 6 phosphate glucohydrolase (S6PG), EC 3.2.1.86
   H2O + Salicin 6-phosphate → D-Glucose 6-phosphate + 2 Hydroxymethyl phenol  (cytosol)
   Genes: WP_055265222.1 or WP_055267799.1

9. D sorbitol dehydrogenase (SORD_D), EC 1.1.99.21
   FAD + D-Sorbitol ⇌ FADH2 + L Sorbose  (cytosol)

Genes: WP_055263852.1, WP_055263808.1, WP_055264042.1, WP_055263874.1, WP_055265222.1, WP_055267799.1